Channel-type facilitator in Burkholderia gladioli
Subsystem of Burkholderia.gladioli_3_model (LanCong07/maize), a genome-scale metabolic model of Burkholderia gladioli. It holds 1 reaction.
The model file names no subsystems; reactions are grouped by the subsystem or pathway that their identifiers have in BiGG, VMH, KEGG or MetaCyc, so a group may be only a fragment of its pathway.

Boundary reactions, cytosol, enters the system: Zinc.